Pathway: Metabolic pathways - Microbacterium schleiferi (part 2 of 5)
KEGG pathway msf01100
Organism: Microbacterium schleiferi (Prokaryotes > Bacteria > Actinomycetota > Microbacterium)
Projected from a reference pathway through KEGG orthologs, so not all of it need apply to this organism.

[Valine/isoleucine biosynthesis, pyruvate => valine / 2-oxobutanoate => isoleucine (module M00019, partly present)]
6. New starting compound: 2-Oxobutanoate <=> (S)-2-Aceto-2-hydroxybutanoate. Pyruvate + 2-Oxobutanoate <=> (S)-2-Aceto-2-hydroxybutanoate + CO2 (R08648, EC 2.2.1.6). Catalysed by acetolactate synthase I/III small subunit: ilvN.
7. (S)-2-Aceto-2-hydroxybutanoate <=> (R)-3-Hydroxy-3-methyl-2-oxopentanoate (R05069, EC 1.1.1.86). Catalysed by ketol-acid reductoisomerase: ilvC.
8. (R)-3-Hydroxy-3-methyl-2-oxopentanoate => (R)-2,3-Dihydroxy-3-methylpentanoate. (R)-2,3-Dihydroxy-3-methylpentanoate + NADP+ <=> (R)-3-Hydroxy-3-methyl-2-oxopentanoate + NADPH + H+ (R05068, EC 1.1.1.86). Catalysed by ketol-acid reductoisomerase: ilvC.
9. (R)-2,3-Dihydroxy-3-methylpentanoate <=> (S)-3-Methyl-2-oxopentanoic acid. Reaction R05070. No gene is listed for this step.
10. (S)-3-Methyl-2-oxopentanoic acid <=> L-Isoleucine. L-Isoleucine + 2-Oxoglutarate <=> (S)-3-Methyl-2-oxopentanoic acid + L-Glutamate (R02199, EC 2.6.1.42). Catalysed by branched-chain amino acid aminotransferase: IT882_09670.

[Tetrahydrofolate biosynthesis, GTP => THF (module M00126, partly present)]
1. GTP <=> Formamidopyrimidine nucleoside triphosphate. GTP + H2O <=> Formamidopyrimidine nucleoside triphosphate (R00428, EC 3.5.4.16). Catalysed by GTP cyclohydrolase IA: IT882_01035.
2. Formamidopyrimidine nucleoside triphosphate <=> 2,5-Diaminopyrimidine nucleoside triphosphate. Formamidopyrimidine nucleoside triphosphate + H2O <=> 2,5-Diaminopyrimidine nucleoside triphosphate + Formate (R05046, EC 3.5.4.16). Catalysed by GTP cyclohydrolase IA: IT882_01035.
3. 2,5-Diaminopyrimidine nucleoside triphosphate <=> 2,5-Diamino-6-(5'-triphosphoryl-3',4'-trihydroxy-2'-oxopentyl)-amino-4-oxopyrimidine (R05048, EC 3.5.4.16). Catalysed by GTP cyclohydrolase IA: IT882_01035.
4. 2,5-Diamino-6-(5'-triphosphoryl-3',4'-trihydroxy-2'-oxopentyl)-amino-4-oxopyrimidine <=> 7,8-Dihydroneopterin 3'-triphosphate. 7,8-Dihydroneopterin 3'-triphosphate + H2O <=> 2,5-Diamino-6-(5'-triphosphoryl-3',4'-trihydroxy-2'-oxopentyl)-amino-4-oxopyrimidine (R04639, EC 3.5.4.16). Catalysed by GTP cyclohydrolase IA: IT882_01035.
5. 7,8-Dihydroneopterin 3'-triphosphate <=> Dihydroneopterin phosphate. Reaction R04638. No gene is listed for this step.
6. Dihydroneopterin phosphate <=> 7,8-Dihydroneopterin. Reaction R04621. No gene is listed for this step.
7. 7,8-Dihydroneopterin <=> 6-(Hydroxymethyl)-7,8-dihydropterin. 7,8-Dihydroneopterin <=> Glycolaldehyde + 6-(Hydroxymethyl)-7,8-dihydropterin (R03504, EC 4.1.2.25). Catalysed by 7,8-dihydroneopterin aldolase/epimerase/oxygenase: folB (IT882_01045).
8. 6-(Hydroxymethyl)-7,8-dihydropterin <=> 6-Hydroxymethyl-7,8-dihydropterin diphosphate. ATP + 6-(Hydroxymethyl)-7,8-dihydropterin <=> AMP + 6-Hydroxymethyl-7,8-dihydropterin diphosphate (R03503, EC 2.7.6.3). Catalysed by 2-amino-4-hydroxy-6-hydroxymethyldihydropteridine diphosphokinase: folK (IT882_01050).
9. From the product of step 7: 6-(Hydroxymethyl)-7,8-dihydropterin <=> Dihydropteroate. 6-(Hydroxymethyl)-7,8-dihydropterin + 4-Aminobenzoate <=> Dihydropteroate + H2O (R03066, EC 2.5.1.15). Catalysed by dihydropteroate synthase: folP (IT882_01040).
10. From the product of step 8: 6-Hydroxymethyl-7,8-dihydropterin diphosphate <=> Dihydropteroate. 6-Hydroxymethyl-7,8-dihydropterin diphosphate + 4-Aminobenzoate <=> Diphosphate + Dihydropteroate (R03067, EC 2.5.1.15). Catalysed by dihydropteroate synthase: folP.
11. Dihydropteroate <=> Dihydrofolate. ATP + Dihydropteroate + L-Glutamate <=> ADP + Orthophosphate + Dihydrofolate (R02237, EC 6.3.2.12, 6.3.2.17). Catalysed by dihydrofolate synthase / folylpolyglutamate synthase: IT882_08520.
12. Dihydrofolate <=> Tetrahydrofolate. Reaction R00936 or R00939. No gene is listed for this step.

[Reductive citrate cycle (Arnon-Buchanan cycle) (module M00173, partly present)]
1. Acetyl-CoA <=> Pyruvate. Reaction R01196 or R10866. No gene is listed for this step.
2. Pyruvate <=> Phosphoenolpyruvate. ATP + Pyruvate + H2O <=> AMP + Phosphoenolpyruvate + Orthophosphate (R00199, EC 2.7.9.2). Catalysed by pyruvate, water dikinase: ppsA (IT882_14020).
3. Phosphoenolpyruvate <=> Oxaloacetate. Orthophosphate + Oxaloacetate <=> H2O + Phosphoenolpyruvate + CO2 (R00345, EC 4.1.1.31). Catalysed by phosphoenolpyruvate carboxylase: IT882_10920.
* Alternative to steps 2-3: Pyruvate <=> Oxaloacetate. ATP + Pyruvate + HCO3- <=> ADP + Orthophosphate + Oxaloacetate (R00344, EC 6.4.1.1). Catalysed by pyruvate carboxylase: IT882_06085.
4. Oxaloacetate <=> (S)-Malate. Reaction R00342. No gene is listed for this step.
5. (S)-Malate <=> Fumarate. Reaction R01082 (IT882_10725), as in step 9 of module M00009.
6. Fumarate <=> Succinate. Reaction R02164 (IT882_03475, IT882_03470, sdhC, IT882_03480), as in step 8 of module M00009.
7. Succinate <=> Succinyl-CoA. Reaction R00405 (sucD, sucC), as in step 7 of module M00009.
8. Succinyl-CoA <=> 2-Oxoglutarate. Reaction R01197. No gene is listed for this step.
9. 2-Oxoglutarate <=> Isocitrate. Reaction R00267 (IT882_03165), as in step 3 of module M00009.
10. Isocitrate <=> cis-Aconitate. Reaction R01900 (IT882_07835), as in step 2 of module M00009.
11. cis-Aconitate <=> Citrate. Reaction R01325 (IT882_07835), as in step 2 of module M00009.
12. Citrate <=> (3S)-Citryl-CoA. Reaction R01322. No gene is listed for this step.
13. (3S)-Citryl-CoA <=> Oxaloacetate + Acetyl-CoA. Reaction R00354. No gene is listed for this step.

[Lysine biosynthesis, succinyl-DAP pathway, aspartate => lysine (module M00016, partly present)]
1. L-Aspartate <=> 4-Phospho-L-aspartate. Reaction R00480 (IT882_12350), as in step 1 of module M00018.
2. 4-Phospho-L-aspartate <=> L-Aspartate 4-semialdehyde. Reaction R02291 (IT882_12340), as in step 2 of module M00018.
3. L-Aspartate 4-semialdehyde <=> (2S,4S)-4-Hydroxy-2,3,4,5-tetrahydrodipicolinate. L-Aspartate 4-semialdehyde + Pyruvate <=> (2S,4S)-4-Hydroxy-2,3,4,5-tetrahydrodipicolinate + H2O (R10147, EC 4.3.3.7). Catalysed by 4-hydroxy-tetrahydrodipicolinate synthase: dapA (IT882_04975).
4. (2S,4S)-4-Hydroxy-2,3,4,5-tetrahydrodipicolinate <=> 2,3,4,5-Tetrahydrodipicolinate. 2,3,4,5-Tetrahydrodipicolinate + NAD+ + H2O <=> (2S,4S)-4-Hydroxy-2,3,4,5-tetrahydrodipicolinate + NADH + H+ (R04198, EC 1.17.1.8). Catalysed by 4-hydroxy-tetrahydrodipicolinate reductase: dapB (IT882_04930). Alternatively: 2,3,4,5-Tetrahydrodipicolinate + NADP+ + H2O <=> (2S,4S)-4-Hydroxy-2,3,4,5-tetrahydrodipicolinate + NADPH + H+ (R04199, EC 1.17.1.8). Catalysed by 4-hydroxy-tetrahydrodipicolinate reductase: dapB.
5. 2,3,4,5-Tetrahydrodipicolinate <=> N-Succinyl-2-L-amino-6-oxoheptanedioate. Reaction R04365. No gene is listed for this step.
6. N-Succinyl-2-L-amino-6-oxoheptanedioate <=> N-Succinyl-LL-2,6-diaminoheptanedioate. N-Succinyl-LL-2,6-diaminoheptanedioate + 2-Oxoglutarate <=> N-Succinyl-2-L-amino-6-oxoheptanedioate + L-Glutamate (R04475, EC 2.6.1.17). Catalysed by acetylornithine/N-succinyldiaminopimelate aminotransferase: IT882_05155.
7. N-Succinyl-LL-2,6-diaminoheptanedioate <=> LL-2,6-Diaminoheptanedioate. Reaction R02734. No gene is listed for this step.
8. LL-2,6-Diaminoheptanedioate <=> meso-2,6-Diaminoheptanedioate (R02735, EC 5.1.1.7). Catalysed by diaminopimelate epimerase: IT882_05035.
9. meso-2,6-Diaminoheptanedioate <=> L-Lysine. meso-2,6-Diaminoheptanedioate <=> L-Lysine + CO2 (R00451, EC 4.1.1.20). Catalysed by diaminopimelate decarboxylase: lysA (IT882_04185).

[Heme biosynthesis, plants and bacteria, glutamate => heme (module M00121, partly present)]
1. L-Glutamate <=> L-Glutamyl-tRNA(Glu). Reaction R05578. No gene is listed for this step.
2. L-Glutamyl-tRNA(Glu) <=> (S)-4-Amino-5-oxopentanoate. L-Glutamyl-tRNA(Glu) + NADPH + H+ <=> (S)-4-Amino-5-oxopentanoate + tRNA(Glu) + NADP+ (R04109, EC 1.2.1.70). Catalysed by glutamyl-tRNA reductase: IT882_11120.
3. (S)-4-Amino-5-oxopentanoate <=> 5-Aminolevulinate. 5-Aminolevulinate <=> (S)-4-Amino-5-oxopentanoate (R02272, EC 5.4.3.8). Catalysed by glutamate-1-semialdehyde 2,1-aminomutase: hemL (IT882_11080).
4. 5-Aminolevulinate <=> Porphobilinogen. 2 5-Aminolevulinate <=> Porphobilinogen + 2 H2O (R00036, EC 4.2.1.24). Catalysed by porphobilinogen synthase: hemB (IT882_11085).
5. Porphobilinogen <=> Hydroxymethylbilane. 4 Porphobilinogen + H2O <=> Hydroxymethylbilane + 4 Ammonia (R00084, EC 2.5.1.61). Catalysed by hydroxymethylbilane synthase: hemC (IT882_11095).
6. Hydroxymethylbilane <=> Uroporphyrinogen III. Hydroxymethylbilane <=> Uroporphyrinogen III + H2O (R03165, EC 4.2.1.75). Catalysed by uroporphyrinogen-III synthase: IT882_11090.
7. Uroporphyrinogen III <=> Coproporphyrinogen III. Uroporphyrinogen III <=> Coproporphyrinogen III + 4 CO2 (R03197, EC 4.1.1.37). Catalysed by uroporphyrinogen decarboxylase: hemE (IT882_11115).
8. Coproporphyrinogen III <=> Protoporphyrinogen IX. Reaction R03220 or R06895. No gene is listed for this step.
9. Protoporphyrinogen IX <=> Protoporphyrin. Protoporphyrinogen IX + 3 Oxygen <=> Protoporphyrin + 3 Hydrogen peroxide (R03222, EC 1.3.3.4). Catalysed by protoporphyrinogen/coproporphyrinogen III oxidase: IT882_11110, IT882_14600.
10. Protoporphyrin <=> Heme. Protoporphyrin + Fe2+ <=> Heme + 2 H+ (R00310, EC 4.98.1.1). Catalysed by protoporphyrin/coproporphyrin ferrochelatase: IT882_11100.

[Heme biosynthesis, bacteria, glutamyl-tRNA => coproporphyrin III => heme (module M00926, partly present)]
1. L-Glutamyl-tRNA(Glu) <=> (S)-4-Amino-5-oxopentanoate. Reaction R04109 (IT882_11120), as in step 2 of module M00121.
2. (S)-4-Amino-5-oxopentanoate <=> 5-Aminolevulinate. Reaction R02272 (hemL), as in step 3 of module M00121.
3. 5-Aminolevulinate <=> Porphobilinogen. Reaction R00036 (hemB), as in step 4 of module M00121.
4. Porphobilinogen <=> Hydroxymethylbilane. Reaction R00084 (hemC), as in step 5 of module M00121.
5. Hydroxymethylbilane <=> Uroporphyrinogen III. Reaction R03165 (IT882_11090), as in step 6 of module M00121.
6. Uroporphyrinogen III <=> Coproporphyrinogen III. Reaction R03197 (hemE), as in step 7 of module M00121.
7. Coproporphyrinogen III <=> Coproporphyrin III. Coproporphyrinogen III + 3 Oxygen <=> Coproporphyrin III + 3 Hydrogen peroxide (R04178, EC 1.3.3.15). Catalysed by protoporphyrinogen/coproporphyrinogen III oxidase: IT882_11110, IT882_14600.
8. Coproporphyrin III <=> Fe-coproporphyrin III. Fe-coproporphyrin III + 2 H+ <=> Coproporphyrin III + Fe2+ (R11329, EC 4.99.1.9). Catalysed by protoporphyrin/coproporphyrin ferrochelatase: IT882_11100.
9. Fe-coproporphyrin III <=> Heme. Reaction R11522. No gene is listed for this step.

[Methionine biosynthesis, aspartate => homoserine => methionine (module M00017, partly present)]
1. L-Aspartate <=> 4-Phospho-L-aspartate. Reaction R00480 (IT882_12350), as in step 1 of module M00018.
2. 4-Phospho-L-aspartate <=> L-Aspartate 4-semialdehyde. Reaction R02291 (IT882_12340), as in step 2 of module M00018.
3. L-Aspartate 4-semialdehyde <=> L-Homoserine. Reaction R01773 (IT882_04190), as in step 3 of module M00018. Alternatively: Reaction R01775 (IT882_04190), as in step 3 of module M00018.
4. L-Homoserine <=> O-Succinyl-L-homoserine. Succinyl-CoA + L-Homoserine <=> CoA + O-Succinyl-L-homoserine (R01777, EC 2.3.1.46). Catalysed by homoserine O-acetyltransferase/O-succinyltransferase: IT882_04025.
5. O-Succinyl-L-homoserine <=> L-Cystathionine. Reaction R03260. No gene is listed for this step.
6. From the product of step 3: L-Homoserine <=> O-Phospho-L-homoserine. Reaction R01771 (IT882_04200), as in step 4 of module M00018.
7. O-Phospho-L-homoserine <=> L-Cystathionine. Reaction R13363. No gene is listed for this step.
8. L-Cystathionine <=> L-Homocysteine. Reaction R01286. No gene is listed for this step.
9. L-Homocysteine <=> L-Methionine. 5-Methyltetrahydropteroyltri-L-glutamate + L-Homocysteine <=> Tetrahydropteroyltri-L-glutamate + L-Methionine (R04405, EC 2.1.1.14). Catalysed by 5-methyltetrahydropteroyltriglutamate--homocysteine methyltransferase: IT882_01475.

[C5 isoprenoid biosynthesis, non-mevalonate pathway (module M00096, partly present)]
1. D-Glyceraldehyde 3-phosphate + Pyruvate <=> 1-Deoxy-D-xylulose 5-phosphate. Reaction R05636. No gene is listed for this step.
2. 1-Deoxy-D-xylulose 5-phosphate <=> 2-C-Methyl-D-erythritol 4-phosphate. Reaction R05688. No gene is listed for this step.
3. 2-C-Methyl-D-erythritol 4-phosphate <=> 4-(Cytidine 5'-diphospho)-2-C-methyl-D-erythritol. 2-C-Methyl-D-erythritol 4-phosphate + CTP <=> 4-(Cytidine 5'-diphospho)-2-C-methyl-D-erythritol + Diphosphate (R05633, EC 2.7.7.60). Catalysed by 2-C-methyl-D-erythritol 4-phosphate cytidylyltransferase / 2-C-methyl-D-erythritol 2,4-cyclodiphosphate synthase: IT882_11985.
4. 4-(Cytidine 5'-diphospho)-2-C-methyl-D-erythritol <=> 2-Phospho-4-(cytidine 5'-diphospho)-2-C-methyl-D-erythritol. 4-(Cytidine 5'-diphospho)-2-C-methyl-D-erythritol + ATP <=> 2-Phospho-4-(cytidine 5'-diphospho)-2-C-methyl-D-erythritol + ADP (R05634, EC 2.7.1.148). Catalysed by 4-diphosphocytidyl-2-C-methyl-D-erythritol kinase: IT882_11060.
5. 2-Phospho-4-(cytidine 5'-diphospho)-2-C-methyl-D-erythritol <=> 2-C-Methyl-D-erythritol 2,4-cyclodiphosphate. 2-Phospho-4-(cytidine 5'-diphospho)-2-C-methyl-D-erythritol <=> 2-C-Methyl-D-erythritol 2,4-cyclodiphosphate + CMP (R05637, EC 4.6.1.12). Catalysed by 2-C-methyl-D-erythritol 4-phosphate cytidylyltransferase / 2-C-methyl-D-erythritol 2,4-cyclodiphosphate synthase: IT882_11985.
6. 2-C-Methyl-D-erythritol 2,4-cyclodiphosphate <=> 1-Hydroxy-2-methyl-2-butenyl 4-diphosphate. 2-C-Methyl-D-erythritol 2,4-cyclodiphosphate + 2 Reduced ferredoxin <=> 1-Hydroxy-2-methyl-2-butenyl 4-diphosphate + H2O + 2 Oxidized ferredoxin (R08689, EC 1.17.7.1). Catalysed by (E)-4-hydroxy-3-methylbut-2-enyl-diphosphate synthase: ispG (IT882_04640). Alternatively: 1-Hydroxy-2-methyl-2-butenyl 4-diphosphate + H2O + Oxidized flavodoxin <=> 2-C-Methyl-D-erythritol 2,4-cyclodiphosphate + Reduced flavodoxin (R10859, EC 1.17.7.3). Catalysed by (E)-4-hydroxy-3-methylbut-2-enyl-diphosphate synthase: ispG.
7. 1-Hydroxy-2-methyl-2-butenyl 4-diphosphate <=> Isopentenyl diphosphate. 1-Hydroxy-2-methyl-2-butenyl 4-diphosphate + 2 Reduced ferredoxin + 2 H+ <=> Isopentenyl diphosphate + 2 Oxidized ferredoxin + H2O (R05884, EC 1.17.7.4). Catalysed by 4-hydroxy-3-methylbut-2-en-1-yl diphosphate reductase: IT882_10700.
8. Isopentenyl diphosphate <=> Dimethylallyl diphosphate (R01123, EC 5.3.3.2). Catalysed by isopentenyl-diphosphate Delta-isomerase: idi (IT882_10300).

[De novo pyrimidine biosynthesis, glutamine (+ PRPP) => UMP (module M00051, partly present)]
1. L-Glutamine <=> Carbamoyl phosphate. 2 ATP + L-Glutamine + HCO3- + H2O <=> 2 ADP + Orthophosphate + L-Glutamate + Carbamoyl phosphate (R00575, EC 6.3.5.5). Catalysed by carbamoyl-phosphate synthase large subunit: carB (IT882_07565); carbamoyl-phosphate synthase small subunit: carA (IT882_07570).
2. Carbamoyl phosphate <=> N-Carbamoyl-L-aspartate. Carbamoyl phosphate + L-Aspartate <=> Orthophosphate + N-Carbamoyl-L-aspartate (R01397, EC 2.1.3.2). Catalysed by aspartate carbamoyltransferase catalytic subunit: IT882_07585.
3. N-Carbamoyl-L-aspartate <=> (S)-Dihydroorotate. (S)-Dihydroorotate + H2O <=> N-Carbamoyl-L-aspartate (R01993, EC 3.5.2.3). Catalysed by dihydroorotase: IT882_07580.
4. (S)-Dihydroorotate <=> Orotate. (S)-Dihydroorotate + Quinone <=> Orotate + Hydroquinone (R01868, EC 1.3.5.2). Catalysed by dihydroorotate dehydrogenase: IT882_06295.
5. Orotate + 5-Phospho-alpha-D-ribose 1-diphosphate <=> Orotidine 5'-phosphate. Orotidine 5'-phosphate + Diphosphate <=> Orotate + 5-Phospho-alpha-D-ribose 1-diphosphate (R01870, EC 2.4.2.10). Catalysed by orotate phosphoribosyltransferase: IT882_14880.
6. Orotidine 5'-phosphate <=> UMP. Orotidine 5'-phosphate <=> UMP + CO2 (R00965, EC 4.1.1.23). Catalysed by orotidine-5'-phosphate decarboxylase: pyrF (IT882_07560).

[Leucine degradation, leucine => acetoacetate + acetyl-CoA (module M00036, partly present)]
1. L-Leucine <=> 4-Methyl-2-oxopentanoate. L-Leucine + 2-Oxoglutarate <=> 4-Methyl-2-oxopentanoate + L-Glutamate (R01090, EC 2.6.1.42). Catalysed by branched-chain amino acid aminotransferase: IT882_09670.
2. 4-Methyl-2-oxopentanoate + Enzyme N6-(lipoyl)lysine => [Dihydrolipoyllysine-residue (2-methylpropanoyl)transferase] S-(3-methylbutanoyl)dihydrolipoyllysine. 4-Methyl-2-oxopentanoate + Thiamin diphosphate <=> 3-Methyl-1-hydroxybutyl-ThPP + CO2 (R07601, EC 1.2.4.4). Catalysed by 2-oxoisovalerate dehydrogenase E1 component subunit alpha: IT882_15320; 2-oxoisovalerate dehydrogenase E1 component subunit beta: IT882_15315; 2-oxoisovalerate dehydrogenase E1 component: IT882_11915. Then: 3-Methyl-1-hydroxybutyl-ThPP + Enzyme N6-(lipoyl)lysine <=> [Dihydrolipoyllysine-residue (2-methylpropanoyl)transferase] S-(3-methylbutanoyl)dihydrolipoyllysine + Thiamin diphosphate (R07602, EC 1.2.4.4). Catalysed by 2-oxoisovalerate dehydrogenase E1 component subunit alpha: IT882_15320; 2-oxoisovalerate dehydrogenase E1 component subunit beta: IT882_15315; 2-oxoisovalerate dehydrogenase E1 component: IT882_11915.
3. [Dihydrolipoyllysine-residue (2-methylpropanoyl)transferase] S-(3-methylbutanoyl)dihydrolipoyllysine <=> 3-Methylbutanoyl-CoA + Enzyme N6-(dihydrolipoyl)lysine. 3-Methylbutanoyl-CoA + Enzyme N6-(dihydrolipoyl)lysine <=> CoA + [Dihydrolipoyllysine-residue (2-methylpropanoyl)transferase] S-(3-methylbutanoyl)dihydrolipoyllysine (R04097, EC 2.3.1.168). Catalysed by 2-oxoisovalerate dehydrogenase E2 component (dihydrolipoyl transacylase): IT882_15310.
4. Enzyme N6-(dihydrolipoyl)lysine <=> Enzyme N6-(lipoyl)lysine. Reaction R07618 (lpdA), as in step 6 of module M00009.
5. From the product of step 3: 3-Methylbutanoyl-CoA <=> 3-Methylcrotonyl-CoA. 3-Methylbutanoyl-CoA + FAD <=> 3-Methylcrotonyl-CoA + FADH2 (R04095, EC 1.3.8.7). Catalysed by acyl-CoA dehydrogenase: IT882_00760.
6. 3-Methylcrotonyl-CoA <=> 3-Methylglutaconyl-CoA. Reaction R04138. No gene is listed for this step.
7. 3-Methylglutaconyl-CoA <=> (S)-3-Hydroxy-3-methylglutaryl-CoA. Reaction R02085. No gene is listed for this step.
8. (S)-3-Hydroxy-3-methylglutaryl-CoA <=> Acetoacetate. Reaction R01360. No gene is listed for this step.

[Menaquinone biosynthesis, chorismate (+ polyprenyl-PP) => menaquinol (module M00116, partly present)]
1. Chorismate <=> Isochorismate (R01717, EC 5.4.4.2). Catalysed by menaquinone-specific isochorismate synthase: IT882_13490.
2. Isochorismate <=> 2-Succinyl-5-enolpyruvyl-6-hydroxy-3-cyclohexene-1-carboxylate. Isochorismate + 2-Oxoglutarate <=> 2-Succinyl-5-enolpyruvyl-6-hydroxy-3-cyclohexene-1-carboxylate + CO2 (R08165, EC 2.2.1.9). Catalysed by 2-succinyl-5-enolpyruvyl-6-hydroxy-3-cyclohexene-1-carboxylate synthase: menD (IT882_13505).
3. 2-Succinyl-5-enolpyruvyl-6-hydroxy-3-cyclohexene-1-carboxylate <=> (1R,6R)-6-Hydroxy-2-succinylcyclohexa-2,4-diene-1-carboxylate. Reaction R08166. No gene is listed for this step.
4. (1R,6R)-6-Hydroxy-2-succinylcyclohexa-2,4-diene-1-carboxylate <=> 2-Succinylbenzoate. 2-Succinylbenzoate + H2O <=> (1R,6R)-6-Hydroxy-2-succinylcyclohexa-2,4-diene-1-carboxylate (R04031, EC 4.2.1.113). Catalysed by o-succinylbenzoate synthase: IT882_13545, menC (IT882_14655).
5. 2-Succinylbenzoate <=> 2-Succinylbenzoyl-CoA. Reaction R04030. No gene is listed for this step.
6. 2-Succinylbenzoyl-CoA <=> 1,4-Dihydroxy-2-naphthoyl-CoA. 2-Succinylbenzoyl-CoA <=> 1,4-Dihydroxy-2-naphthoyl-CoA + H2O (R07263, EC 4.1.3.36). Catalysed by naphthoate synthase: IT882_13530.
7. 1,4-Dihydroxy-2-naphthoyl-CoA <=> 1,4-Dihydroxy-2-naphthoate. Reaction R07262. No gene is listed for this step.
8. 1,4-Dihydroxy-2-naphthoate + all-trans-Polyprenyl diphosphate <=> Demethylmenaquinol. all-trans-Polyprenyl diphosphate + 1,4-Dihydroxy-2-naphthoate <=> Demethylmenaquinol + Diphosphate + CO2 (R10757, EC 2.5.1.74). Catalysed by 1,4-dihydroxy-2-naphthoate polyprenyltransferase: IT882_13520.
9. Demethylmenaquinol <=> Menaquinol. Demethylmenaquinol + S-Adenosyl-L-methionine <=> Menaquinol + S-Adenosyl-L-homocysteine (R09736, EC 2.1.1.163). Catalysed by demethylmenaquinone methyltransferase / 2-methoxy-6-polyprenyl-1,4-benzoquinol methylase: IT882_13480.

[F420 biosynthesis, archaea (module M00378, partly present)]
1. 5-Amino-6-(1-D-ribitylamino)uracil <=> 5-Amino-5-(4-hydroxybenzyl)-6-(D-ribitylimino)-5,6-dihydrouracil. 5-Amino-6-(1-D-ribitylamino)uracil + L-Tyrosine + S-Adenosyl-L-methionine <=> 5-Amino-5-(4-hydroxybenzyl)-6-(D-ribitylimino)-5,6-dihydrouracil + Iminoglycine + L-Methionine + 5'-Deoxyadenosine (R12161, EC 2.5.1.147). Catalysed by FO synthase: cofG (IT882_14560).
2. 5-Amino-5-(4-hydroxybenzyl)-6-(D-ribitylimino)-5,6-dihydrouracil <=> 7,8-Didemethyl-8-hydroxy-5-deazariboflavin. 5-Amino-5-(4-hydroxybenzyl)-6-(D-ribitylimino)-5,6-dihydrouracil + S-Adenosyl-L-methionine <=> 7,8-Didemethyl-8-hydroxy-5-deazariboflavin + Ammonia + L-Methionine + 5'-Deoxyadenosine (R12162, EC 4.3.1.32). Catalysed by FO synthase: cofG.
3. New starting compound: (2S)-2-Phospholactate <=> (2S)-Lactyl-2-diphospho-5'-guanosine. (2S)-2-Phospholactate + GTP <=> (2S)-Lactyl-2-diphospho-5'-guanosine + Diphosphate (R09397, EC 2.7.7.68). Catalysed by 2-phospho-L-lactate/phosphoenolpyruvate guanylyltransferase: cofC (IT882_14575).
4. (2S)-Lactyl-2-diphospho-5'-guanosine + 7,8-Didemethyl-8-hydroxy-5-deazariboflavin <=> Coenzyme F420-0. 7,8-Didemethyl-8-hydroxy-5-deazariboflavin + (2S)-Lactyl-2-diphospho-5'-guanosine <=> Coenzyme F420-0 + GMP (R09398, EC 2.7.8.28). Catalysed by LPPG:FO 2-phospho-L-lactate transferase: cofD (IT882_16035).
5. Coenzyme F420-0 <=> Coenzyme F420-1. Coenzyme F420-0 + GTP + L-Glutamate <=> Coenzyme F420-1 + GDP + Orthophosphate (R09399, EC 6.3.2.31). Catalysed by coenzyme F420-0:L-glutamate ligase / coenzyme F420-1:gamma-L-glutamate ligase: cofE (IT882_14380).
6. Coenzyme F420-1 <=> Coenzyme F420. Coenzyme F420-1 + GTP + L-Glutamate <=> Coenzyme F420 + GDP + Orthophosphate (R09400, EC 6.3.2.34). Catalysed by coenzyme F420-0:L-glutamate ligase / coenzyme F420-1:gamma-L-glutamate ligase: cofE.

[Glyoxylate cycle (module M00012, partly present)]
1. Acetyl-CoA + Oxaloacetate <=> Citrate. Reaction R00351 (IT882_10480), as in step 1 of module M00009.
2. Citrate <=> cis-Aconitate. Reaction R01325 (IT882_07835), as in step 2 of module M00009.
3. cis-Aconitate <=> Isocitrate. Reaction R01900 (IT882_07835), as in step 2 of module M00009.
4. Isocitrate <=> Glyoxylate. Isocitrate <=> Succinate + Glyoxylate (R00479, EC 4.1.3.1). Catalysed by isocitrate/methylisocitrate lyase: IT882_12775.
5. Acetyl-CoA + Glyoxylate <=> (S)-Malate. (S)-Malate + CoA <=> Acetyl-CoA + H2O + Glyoxylate (R00472, EC 2.3.3.9). Catalysed by malate synthase: aceB (IT882_12770).
6. (S)-Malate <=> Oxaloacetate. Reaction R00342. No gene is listed for this step.

[Ornithine-ammonia cycle (module M00978, partly present)]
1. Ammonia <=> L-Glutamine. ATP + L-Glutamate + Ammonia <=> ADP + Orthophosphate + L-Glutamine (R00253, EC 6.3.1.2). Catalysed by glutamine synthetase: IT882_08165.
2. L-Glutamine <=> Carbamoyl phosphate. Reaction R00575 (carB, carA), as in step 1 of module M00051.
3. Carbamoyl phosphate <=> L-Citrulline. Carbamoyl phosphate + L-Ornithine <=> Orthophosphate + L-Citrulline (R01398, EC 2.1.3.3). Catalysed by ornithine carbamoyltransferase: argF (IT882_05160).
4. L-Citrulline <=> N-(L-Arginino)succinate. Reaction R01954. No gene is listed for this step.
5. N-(L-Arginino)succinate <=> L-Arginine. N-(L-Arginino)succinate <=> Fumarate + L-Arginine (R01086, EC 4.3.2.1). Catalysed by argininosuccinate lyase: argH (IT882_05170).
6. L-Arginine <=> CO2 + Ammonia. L-Arginine + 2 H2O <=> L-Ornithine + CO2 + 2 Ammonia (R13308, EC 3.5.3.27). Catalysed by arginine dihydrolase: IT882_14330.

[Shikimate pathway, phosphoenolpyruvate + erythrose-4P => chorismate (module M00022, partly present)]
1. Phosphoenolpyruvate + D-Erythrose 4-phosphate <=> 2-Dehydro-3-deoxy-D-arabino-heptonate 7-phosphate. Phosphoenolpyruvate + D-Erythrose 4-phosphate + H2O <=> 2-Dehydro-3-deoxy-D-arabino-heptonate 7-phosphate + Orthophosphate (R01826, EC 2.5.1.54). Catalysed by 3-deoxy-7-phosphoheptulonate synthase: IT882_06110.
2. 2-Dehydro-3-deoxy-D-arabino-heptonate 7-phosphate <=> 3-Dehydroquinate. 2-Dehydro-3-deoxy-D-arabino-heptonate 7-phosphate <=> 3-Dehydroquinate + Orthophosphate (R03083, EC 4.2.3.4). Catalysed by 3-dehydroquinate synthase: IT882_07620.
3. 3-Dehydroquinate <=> 3-Dehydroshikimate. Reaction R03084. No gene is listed for this step.
4. 3-Dehydroshikimate <=> Shikimate. Reaction R02413. No gene is listed for this step.
5. Shikimate <=> Shikimate 3-phosphate. ATP + Shikimate <=> ADP + Shikimate 3-phosphate (R02412, EC 2.7.1.71). Catalysed by shikimate kinase: IT882_07625.
6. Shikimate 3-phosphate <=> 5-O-(1-Carboxyvinyl)-3-phosphoshikimate. Phosphoenolpyruvate + Shikimate 3-phosphate <=> Orthophosphate + 5-O-(1-Carboxyvinyl)-3-phosphoshikimate (R03460, EC 2.5.1.19). Catalysed by 3-phosphoshikimate 1-carboxyvinyltransferase: aroA (IT882_03965).
7. 5-O-(1-Carboxyvinyl)-3-phosphoshikimate <=> Chorismate. Reaction R01714. No gene is listed for this step.

[Ornithine biosynthesis, glutamate => ornithine (module M00028, partly present)]
1. L-Glutamate <=> N-Acetyl-L-glutamate. Acetyl-CoA + L-Glutamate <=> CoA + N-Acetyl-L-glutamate (R00259, EC 2.3.1.1). Catalysed by amino-acid N-acetyltransferase: IT882_01120; glutamate N-acetyltransferase / amino-acid N-acetyltransferase: argJ (IT882_05145).
2. N-Acetyl-L-glutamate <=> N-Acetyl-L-glutamate 5-phosphate. Reaction R02649. No gene is listed for this step.
3. N-Acetyl-L-glutamate 5-phosphate <=> N-Acetyl-L-glutamate 5-semialdehyde. N-Acetyl-L-glutamate 5-semialdehyde + Orthophosphate + NADP+ <=> N-Acetyl-L-glutamate 5-phosphate + NADPH + H+ (R03443, EC 1.2.1.38). Catalysed by N-acetyl-gamma-glutamyl-phosphate reductase: IT882_05140.
4. N-Acetyl-L-glutamate 5-semialdehyde <=> N-Acetylornithine. N-Acetylornithine + 2-Oxoglutarate <=> N-Acetyl-L-glutamate 5-semialdehyde + L-Glutamate (R02283, EC 2.6.1.11). Catalysed by acetylornithine/N-succinyldiaminopimelate aminotransferase: IT882_05155.
5. N-Acetylornithine <=> L-Ornithine. N-Acetylornithine + L-Glutamate <=> L-Ornithine + N-Acetyl-L-glutamate (R02282, EC 2.3.1.35). Catalysed by glutamate N-acetyltransferase / amino-acid N-acetyltransferase: argJ.

[Pyrimidine degradation, uracil => beta-alanine, thymine => 3-aminoisobutanoate (module M00046, partly present)]
1. Uracil <=> 5,6-Dihydrouracil. Reaction R00978 or R00977. No gene is listed for this step.
2. 5,6-Dihydrouracil <=> 3-Ureidopropionate. 5,6-Dihydrouracil + H2O <=> 3-Ureidopropionate (R02269, EC 3.5.2.2). Catalysed by dihydropyrimidinase: hydA (IT882_01780).
3. 3-Ureidopropionate <=> beta-Alanine. 3-Ureidopropionate + H2O <=> beta-Alanine + CO2 + Ammonia (R00905, EC 3.5.1.6). Catalysed by beta-ureidopropionase: IT882_01785.
4. New starting compound: Thymine <=> (R)-5,6-Dihydrothymine. Reaction R01415 or R11026. No gene is listed for this step.
5. (R)-5,6-Dihydrothymine <=> (R)-3-Ureidoisobutyrate. (R)-5,6-Dihydrothymine + H2O <=> (R)-3-Ureidoisobutyrate (R03055, EC 3.5.2.2). Catalysed by dihydropyrimidinase: hydA.
6. (R)-3-Ureidoisobutyrate <=> (R)-3-Amino-2-methylpropanoate. (R)-3-Ureidoisobutyrate + H2O <=> (R)-3-Amino-2-methylpropanoate + CO2 + Ammonia (R04666, EC 3.5.1.6). Catalysed by beta-ureidopropionase: IT882_01785.

[Guanine ribonucleotide biosynthesis, IMP => GDP,GTP (module M00050, partly present)]
1. IMP <=> Xanthosine 5'-phosphate. IMP + NAD+ + H2O <=> Xanthosine 5'-phosphate + NADH + H+ (R01130, EC 1.1.1.205). Catalysed by IMP dehydrogenase: IT882_02870.
2. Xanthosine 5'-phosphate <=> GMP. ATP + Xanthosine 5'-phosphate + Ammonia <=> AMP + Diphosphate + GMP (R01230, EC 6.3.5.2). Catalysed by GMP synthase (glutamine-hydrolysing): guaA (IT882_02885), IT882_05800. Alternatively: ATP + Xanthosine 5'-phosphate + L-Glutamine + H2O <=> AMP + Diphosphate + GMP + L-Glutamate (R01231, EC 6.3.5.2). Catalysed by GMP synthase (glutamine-hydrolysing): guaA, IT882_05800.
3. GMP <=> GDP. ATP + GMP <=> ADP + GDP (R00332, EC 2.7.4.8). Catalysed by guanylate kinase: gmk (IT882_07555).
4. GDP <=> GTP. Reaction R00330. No gene is listed for this step.

[Deoxyribonucleotide biosynthesis, ADP/GDP/CDP/UDP => dATP/dGTP/dCTP/dUTP (module M00053, partly present)]
1. ADP <=> dADP. dADP + Thioredoxin disulfide + H2O <=> Thioredoxin + ADP (R02017, EC 1.17.4.1). Catalysed by ribonucleoside-diphosphate reductase alpha chain: nrdE (IT882_11280); ribonucleoside-diphosphate reductase beta chain: nrdF (IT882_11275).
2. dADP <=> dATP. Reaction R01137. No gene is listed for this step.
3. New starting compound: GDP <=> dGDP. dGDP + Thioredoxin disulfide + H2O <=> GDP + Thioredoxin (R02019, EC 1.17.4.1). Catalysed by ribonucleoside-diphosphate reductase alpha chain: nrdE; ribonucleoside-diphosphate reductase beta chain: nrdF.
4. dGDP <=> dGTP. Reaction R01857. No gene is listed for this step.
5. New starting compound: CDP <=> dCDP. dCDP + Thioredoxin disulfide + H2O <=> Thioredoxin + CDP (R02024, EC 1.17.4.1). Catalysed by ribonucleoside-diphosphate reductase alpha chain: nrdE; ribonucleoside-diphosphate reductase beta chain: nrdF.
6. dCDP <=> dCTP. Reaction R02326. No gene is listed for this step.
7. New starting compound: UDP <=> dUDP. dUDP + Thioredoxin disulfide + H2O <=> Thioredoxin + UDP (R02018, EC 1.17.4.1). Catalysed by ribonucleoside-diphosphate reductase alpha chain: nrdE; ribonucleoside-diphosphate reductase beta chain: nrdF.
8. dUDP <=> dUTP. Reaction R02331. No gene is listed for this step.

[Purine degradation, xanthine => urea (module M00546, partly present)]
1. Xanthine <=> Urate. Reaction R02103 or R02107. No gene is listed for this step.
2. Urate <=> 5-Hydroxyisourate. Urate + NADH + H+ + Oxygen <=> 5-Hydroxyisourate + NAD+ + H2O (R09514, EC 1.14.13.113). Catalysed by FAD-dependent urate hydroxylase: hpxO (IT882_00415).
3. 5-Hydroxyisourate <=> 5-Hydroxy-2-oxo-4-ureido-2,5-dihydro-1H-imidazole-5-carboxylate. 5-Hydroxyisourate + H2O <=> 5-Hydroxy-2-oxo-4-ureido-2,5-dihydro-1H-imidazole-5-carboxylate (R06601, EC 3.5.2.17). Catalysed by 5-hydroxyisourate hydrolase: uraH (IT882_00420).
4. 5-Hydroxy-2-oxo-4-ureido-2,5-dihydro-1H-imidazole-5-carboxylate <=> (S)-Allantoin. 5-Hydroxy-2-oxo-4-ureido-2,5-dihydro-1H-imidazole-5-carboxylate <=> (S)-Allantoin + CO2 (R06604, EC 4.1.1.97). Catalysed by 2-oxo-4-hydroxy-4-carboxy-5-ureidoimidazoline decarboxylase: uraD (IT882_00425).
5. (S)-Allantoin <=> Allantoate. (S)-Allantoin + H2O <=> Allantoate (R02425, EC 3.5.2.5). Catalysed by allantoinase: allB (IT882_00430).
6. Allantoate <=> Urea. Reaction R02422. No gene is listed for this step.

[Semi-phosphorylative Entner-Doudoroff pathway, gluconate => glycerate-3P (module M00308, partly present)]
1. D-Gluconic acid <=> 2-Dehydro-3-deoxy-D-gluconate. Reaction R01538. No gene is listed for this step.
2. 2-Dehydro-3-deoxy-D-gluconate <=> 2-Dehydro-3-deoxy-6-phospho-D-gluconate. ATP + 2-Dehydro-3-deoxy-D-gluconate <=> ADP + 2-Dehydro-3-deoxy-6-phospho-D-gluconate (R01541, EC 2.7.1.45). Catalysed by 2-dehydro-3-deoxygluconokinase: IT882_08655.
3. 2-Dehydro-3-deoxy-6-phospho-D-gluconate <=> D-Glyceraldehyde 3-phosphate + Pyruvate (R05605, EC 4.1.2.14). Catalysed by 2-dehydro-3-deoxyphosphogluconate aldolase / (4S)-4-hydroxy-2-oxoglutarate aldolase: IT882_08660.
4. D-Glyceraldehyde 3-phosphate <=> 3-Phospho-D-glyceroyl phosphate. Reaction R01061 (gap), as in step 6 of module M00001.
5. 3-Phospho-D-glyceroyl phosphate <=> 3-Phospho-D-glycerate. Reaction R01512 (IT882_07060), as in step 7 of module M00001.

[Molybdenum cofactor biosynthesis, GTP => molybdenum cofactor (module M00880, partly present)]
1. GTP <=> (8S)-3',8-Cyclo-7,8-dihydroguanosine 5'-triphosphate. GTP + S-Adenosyl-L-methionine + Reduced acceptor <=> (8S)-3',8-Cyclo-7,8-dihydroguanosine 5'-triphosphate + 5'-Deoxyadenosine + L-Methionine + Acceptor (R09394, EC 4.1.99.22). Catalysed by GTP 3',8-cyclase: moaA (IT882_02830).
2. (8S)-3',8-Cyclo-7,8-dihydroguanosine 5'-triphosphate <=> Precursor Z. (8S)-3',8-Cyclo-7,8-dihydroguanosine 5'-triphosphate + H2O <=> Precursor Z + Diphosphate (R11372, EC 4.6.1.17). Catalysed by cyclic pyranopterin monophosphate synthase: moaC (IT882_02815).
3. Precursor Z <=> Molybdopterin. Precursor Z + 2 Thiocarboxy-[sulfur-carrier protein] <=> Molybdopterin + 2 Sulfur-carrier protein (R09395, EC 2.8.1.12). Catalysed by molybdopterin synthase catalytic subunit: IT882_02835.
4. Molybdopterin <=> Adenylated molybdopterin. Reaction R09726. No gene is listed for this step.
5. Adenylated molybdopterin <=> Molybdoenzyme molybdenum cofactor. Adenylated molybdopterin + Molybdate <=> Molybdoenzyme molybdenum cofactor + AMP + H2O (R09735, EC 2.10.1.1). Catalysed by molybdopterin molybdotransferase: IT882_02810.

[Pyrimidine deoxyribonucleotide biosynthesis, UDP => dTTP (module M00938, partly present)]
1. UDP <=> dUDP. Reaction R02018 (nrdE, nrdF), as in step 7 of module M00053.
2. dUDP <=> dUTP. Reaction R02331. No gene is listed for this step.
3. dUTP <=> dUMP. dUTP + H2O <=> dUMP + Diphosphate (R02100, EC 3.6.1.23). Catalysed by dUTP diphosphatase: dut (IT882_07850).
4. dUMP <=> dTMP. 5,10-Methylenetetrahydrofolate + dUMP + NADPH + H+ <=> Tetrahydrofolate + dTMP + NADP+ (R06613, EC 2.1.1.148). Catalysed by thymidylate synthase (FAD): IT882_04960.
5. dTMP <=> dTDP. ATP + dTMP <=> ADP + dTDP (R02094, EC 2.7.4.9). Catalysed by dTMP kinase: IT882_12240.
6. dTDP <=> dTTP. Reaction R02093. No gene is listed for this step.

[Adenine ribonucleotide degradation, AMP => Urate (module M00958, partly present)]
1. AMP <=> IMP. Reaction R00181. No gene is listed for this step.
2. IMP <=> Inosine. IMP + H2O <=> Inosine + Orthophosphate (R01126, EC 3.1.3.5). Catalysed by 5'-nucleotidase: IT882_02055.
3. From the substrate of step 1: AMP <=> Adenosine. AMP + H2O <=> Adenosine + Orthophosphate (R00183, EC 3.1.3.5). Catalysed by 5'-nucleotidase: IT882_02055.
